Shewanella_woodyi_ATCC_51908_SEED_model (yw595/SEED): Histidine Degradation
Organism: Shewanella woodyi ATCC 51908
4 reactions and 4 genes.

1. N-Formimino-L-glutamate formiminohydrolase (rxn01639), EC 3.5.3.8
   L-Glutamate + Formamide -> H2O + N-Formimino-L-glutamate  (cytosol)
   Genes: peg.523

2. 4-imidazolone-5-propanoate amidohydrolase (rxn01642), EC 3.5.2.7
   H2O + 4-Imidazolone-5-propanoate -> N-Formimino-L-glutamate  (cytosol)
   Genes: peg.4781

3. 4,5-Dihydro-4-oxo-5-imidazolepropanoate hydro-lyase (rxn02085), EC 4.2.1.49
   4-Imidazolone-5-propanoate <-> H2O + Urocanate  (cytosol)
   Genes: peg.4779

4. L-Histidine ammonia-lyase (rxn00867), EC 4.3.1.3
   L-Histidine -> NH3 + Urocanate  (cytosol)
   Genes: peg.4778

Genes: peg.523, peg.4781, peg.4779, peg.4778